One subsystem of Model Exported from COBRA Toolbox (hongzhonglu/yeast_GEM_multi_omics_analysis), a genome-scale metabolic model of Saccharomyces cerevisiae S288C: 14 reactions and 2 genes.

reaction | equation | compartment | EC | gene rule | PMID
GDP-mannose antiport | GDP-alpha-D-mannose (s_0743) + GMP (s_0783) => GDP-alpha-D-mannose (s_0744) + GMP (s_0782) | cytoplasm | - | VRG4 [YGL225W] | -
GDP-alpha-D-mannose transport | GDP-alpha-D-mannose (s_0743) <=> GDP-alpha-D-mannose (s_0744) | cytoplasm | - | VRG4 [YGL225W] | -
GDP transport | GDP (s_0740) <=> GDP (s_0739) | cytoplasm | - | - | -
H+ diffusion | H+ (s_0794) <=> H+ (s_0797) | cytoplasm | - | - | -
water diffusion | H2O (s_0803) <=> H2O (s_0806) | cytoplasm | - | - | -
ceramide transport | ceramide backbone (s_3721) => ceramide backbone (s_3722) | cytoplasm | - | - | -
inositol phosphomannosylinositol phosphoceramide transport | inositol phosphomannosylinositol phosphoceramide backbone (s_0859) => inositol phosphomannosylinositol phosphoceramide backbone (s_3723) | cytoplasm | - | - | -
inositol-P-ceramide transport | inositol-P-ceramide backbone (s_0892) => inositol-P-ceramide backbone (s_3724) | cytoplasm | - | - | -
mannosylinositol phosphorylceramide transport | mannosylinositol phosphorylceramide backbone (s_1114) => mannosylinositol phosphorylceramide backbone (s_3725) | cytoplasm | - | - | -
Anion/proton exchange transporter GEF1 (CLC protein GEF1) (ClC-A) (ClC-Y1) (Voltage-gated chloride channel) [Cleaved into: GEF1 N-terminal; GEF1 C-terminal] | chloride (s_3926) <=> chloride (s_3778) | cytoplasm | - | GEF1 [YJR040W] | -
phosphate transport | phosphate (s_1322) <=> phosphate (s_1325) | cytoplasm | - | - | -
UDP transport | UDP (s_1538) <=> UDP (s_1539) | cytoplasm | - | - | -
UMP transport | UMP (s_1545) <=> UMP (s_1546) | cytoplasm | - | - | -
UDP-N-acetyl-alpha-D-glucosamine transport | UDP-N-acetyl-alpha-D-glucosamine (s_1544) <=> UDP-N-acetyl-alpha-D-glucosamine (s_4025) | cytoplasm | - | - | -

Genes: VRG4, GEF1

Subsystem: Transport [c, g]